Lactobacillus rhamnosus strain 319_LRHA (Tjmoutinho/Lactobacillus): Reactions with no subsystem (part 2 of 2)
Organism: Lacticaseibacillus rhamnosus
298 reactions and 219 genes.

- ATP + 1,2-Diacyl-sn-glycerol ditetradec-7-enoyl <-> ADP + 1,2-ditetradec-7-enoyl-sn-glycerol 3-phosphate in the cytosol. diacylglycerol kinase (n-C14:1) (EC 2.7.1.107), encoded by 47715__SBML_DOTiSBML_DOT__peg_._2428.
- CTP + 1,2-ditetradec-7-enoyl-sn-glycerol 3-phosphate <-> PPi + H+ + CDP-1,2-ditetradec-7-enoylglycerol in the cytosol. CDP-diacylglycerol synthetase (n-C14:1) (EC 2.7.7.41), encoded by 47715__SBML_DOTiSBML_DOT__peg_._2484.
- H2S2O3 + O-Acetyl-L-serine + trdrd -> Acetate + H+ + Sulfite + L-Cysteine + trdox in the cytosol. O3-acetyl-L-serine:thiosulfate 2-amino-2-carboxyethyltransferase (reducing, L-cysteine-forming) (EC 2.5.1.47, 2.5.1.49), encoded by 47715__SBML_DOTiSBML_DOT__peg_._2042.
- Citrate <-> Acetate + Oxaloacetate in the cytosol. citrate oxaloacetate-lyase (forming acetate from the pro-S carboxymethyl group of citrate) (EC 4.1.3.6), encoded by 47715__SBML_DOTiSBML_DOT__peg_._108 or 47715__SBML_DOTiSBML_DOT__peg_._107 or 47715__SBML_DOTiSBML_DOT__peg_._109.
- NADH + H+ + Menaquinone 8 -> NAD + Menaquinol 8 in the cytosol. NADH dehydrogenase (menaquinone-8 & 0 protons) (EC 1.6.5.3), encoded by 47715__SBML_DOTiSBML_DOT__peg_._950.
- NADH + H+ + 2-Demethylmenaquinone 8 <-> NAD + 2-Demethylmenaquinol 8 in the cytosol. quinone reductase (EC 1.6.5.2, 1.6.5.3), encoded by 47715__SBML_DOTiSBML_DOT__peg_._950.
- NAD + (R)-Mandelate <-> NADH + H+ + Benzoylformate in the cytosol. rxn02687 (EC 1.1.1.379, 1.2.1.-), encoded by 47715__SBML_DOTiSBML_DOT__peg_._638.
- Malonyl-acyl-carrierprotein- + 4-methyl-pentanoyl-ACP -> CO2 + ACP + 6-methyl-3-oxo-heptanoyl-ACP in the cytosol. 4-methyl-pentanoyl-ACP:malonyl-[acyl-carrier-protein] C-acyltransferase (decarboxylating) (EC 2.3.1.0), encoded by 47715__SBML_DOTiSBML_DOT__peg_._1067 and 47715__SBML_DOTiSBML_DOT__peg_._1072.
- ATP + Volemulose <-> ADP + Sedoheptulose 1-phosphate in the cytosol. ATP:sedoheptulose 1-phosphotransferase (EC 2.7.1.3), encoded by 47715__SBML_DOTiSBML_DOT__peg_._301.
- NADH + 2 H+ + Riboflavin <-> NAD + Reduced riboflavin in the cytosol. reduced-riboflavin:NAD+ oxidoreductase (EC 1.5.1.30, 1.5.1.41), encoded by 47715__SBML_DOTiSBML_DOT__peg_._1490.
- H+ + ALCTT -> CO2 + ACTN in the cytosol. 2-Acetolactate carboxy-lyase (EC 4.1.1.5), encoded by 47715__SBML_DOTiSBML_DOT__peg_._90.
- NAD + TTP <-> NADP + H+ + dTDP in the cytosol. NAD kinase (dTTP) (EC 2.7.1.23), encoded by 47715__SBML_DOTiSBML_DOT__peg_._1144.
- H2O + gly-pro-L -> Glycine + L-Proline in the cytosol. methionyl aminopeptidase, encoded by 47715__SBML_DOTiSBML_DOT__peg_._2226 or (47715__SBML_DOTiSBML_DOT__peg_._1494 or 47715__SBML_DOTiSBML_DOT__peg_._223).
- ATP + CoA + fa4 -> PPi + AMP + fa4coa in the cytosol. FACOAL150(anteiso) (EC 6.2.1.3), encoded by 47715__SBML_DOTiSBML_DOT__peg_._2816.
- L-Lactate + Ubiquinone-8 -> Pyruvate + Ubiquinol-8 in the cytosol. lactate oxidation (EC 1.1.2.3), encoded by 47715__SBML_DOTiSBML_DOT__peg_._1650 or 47715__SBML_DOTiSBML_DOT__peg_._2079 or 47715__SBML_DOTiSBML_DOT__peg_._905 or 47715__SBML_DOTiSBML_DOT__peg_._976.
- TPP + ALCTT <-> Pyruvate + 2-Hydroxyethyl-ThPP in the cytosol. 2-Acetolactate pyruvate-lyase (carboxylating) (EC 2.2.1.6), encoded by 47715__SBML_DOTiSBML_DOT__peg_._91.
- Malonyl-acyl-carrierprotein- + 6-methyl-heptanoyl-ACP -> CO2 + ACP + 8-methyl-3-oxo-nonanoyl-ACP in the cytosol. 6-methyl-heptanoyl-ACP:malonyl-[acyl-carrier-protein] C-acyltransferase (decarboxylating) (EC 2.3.1.0), encoded by 47715__SBML_DOTiSBML_DOT__peg_._1067 and 47715__SBML_DOTiSBML_DOT__peg_._1072.
- Citramalyl-CoA <-> H2O + Itaconyl-CoA in the cytosol. Citramalyl-CoA hydro-lyase (EC 4.2.1.56), encoded by 47715__SBML_DOTiSBML_DOT__peg_._830.
- ATP + 1,2-Diisopentadecanoyl-sn-glycerol <-> ADP + 1,2-diisopentadecanoyl-sn-glycerol 3-phosphate in the cytosol. isopentadecanoyl-Diacylglycerol kinase (EC 2.7.1.107), encoded by 47715__SBML_DOTiSBML_DOT__peg_._2428.
- CTP + 1,2-diisopentadecanoyl-sn-glycerol 3-phosphate <-> PPi + H+ + CDP-1,2-diisopentadecanoylglycerol in the cytosol. isopentadecanoyl-phosphatidate cytidylyltransferase (EC 2.7.7.41), encoded by 47715__SBML_DOTiSBML_DOT__peg_._2484.
- H2O + H+ + Biuret <-> CO2 + NH3 + Urea in the cytosol. Biuret amidohydrolase (EC 3.5.1.84), encoded by 47715__SBML_DOTiSBML_DOT__peg_._1656.
- D-Ribose <-> D-Ribulose in the cytosol. D-ribose aldose-ketose-isomerase (EC 5.3.1.20), encoded by 47715__SBML_DOTiSBML_DOT__peg_._658.
- ATP + 1,2-Diacyl-sn-glycerol dioctadec-11-enoyl <-> ADP + 1,2-dioctadec-11-enoyl-sn-glycerol 3-phosphate in the cytosol. diacylglycerol kinase (n-C18:1) (EC 2.7.1.107), encoded by 47715__SBML_DOTiSBML_DOT__peg_._2428.
- CTP + 1,2-dioctadec-11-enoyl-sn-glycerol 3-phosphate <-> PPi + H+ + CDP-1,2-dioctadec-11-enoylglycerol in the cytosol. CDP-diacylglycerol synthetase (n-C18:1) (EC 2.7.7.41), encoded by 47715__SBML_DOTiSBML_DOT__peg_._2484.
- ATP + 1,2-Diacyl-sn-glycerol dihexadecanoyl <-> ADP + 1,2-dihexadecanoyl-sn-glycerol 3-phosphate in the cytosol. diacylglycerol kinase (n-C16:0) (EC 2.7.1.107), encoded by 47715__SBML_DOTiSBML_DOT__peg_._2428.
- CTP + 1,2-dihexadecanoyl-sn-glycerol 3-phosphate <-> PPi + H+ + CDP-1,2-dihexadecanoylglycerol in the cytosol. CDP-diacylglycerol synthetase (n-C16:0) (EC 2.7.7.41), encoded by 47715__SBML_DOTiSBML_DOT__peg_._2484.
- 24 ATP + 24 D-Alanine + Isopentadecanoyllipoteichoic acid (n=24), linked, unsubstituted -> 24 PPi + 24 AMP + 48 H+ + Isopentadecanoyllipoteichoic acid (n=24), linked, D-alanine substituted in the cytosol. isopentadecanoyl-lipoteichoic acid synthesis (n=24), unlinked, D-alanine substituted, encoded by 47715__SBML_DOTiSBML_DOT__peg_._52.
- ATP + NH3 + Undecaprenyl-diphospho-N-acetylmuramoyl-(N-acetylglucosamine)-L-alanyl-D-glutamyl-L-lysyl-D-alanyl-D-alanine -> ADP + Phosphate + H+ + Undecaprenyl-diphospho-N-acetylmuramoyl-(N-acetylglucosamine)-L-alanyl-D-glutaminyl-L-lysyl-D-alanyl-D-alanine in the cytosol. Undecaprenyl-diphospho-N-acetylmuramoyl-(N-acetylglucosamine)- (EC 6.3.1.2), encoded by 47715__SBML_DOTiSBML_DOT__peg_._1503.
- H+ + dATP + GMP <-> GDP + dADP in the cytosol. guanylate kinase (GMP:dATP), encoded by 47715__SBML_DOTiSBML_DOT__peg_._1481.
- NAD + 5beta-Cholestane-3alpha,7alpha,26-triol <-> NADH + H+ + 3alpha,7alpha-Dihydroxy-5beta-cholestan-26-al in the cytosol. rxn03282 (EC 1.1.1.1), encoded by 47715__SBML_DOTiSBML_DOT__peg_._74 or 47715__SBML_DOTiSBML_DOT__peg_._803.
- H2O + Brachiose -> 2 D-Glucose in the cytosol. Isomaltose 6-alpha-D-glucanohydrolase (EC 3.2.1.10), encoded by 47715__SBML_DOTiSBML_DOT__peg_._800.
- -> RNA transcription in the cytosol. RNA transcription, encoded by 47715__SBML_DOTiSBML_DOT__peg_._1458 and 47715__SBML_DOTiSBML_DOT__peg_._2416 and 47715__SBML_DOTiSBML_DOT__peg_._2479 and 47715__SBML_DOTiSBML_DOT__peg_._2573 and 47715__SBML_DOTiSBML_DOT__peg_._2574 and 47715__SBML_DOTiSBML_DOT__peg_._2846 and 47715__SBML_DOTiSBML_DOT__peg_._2885 and 47715__SBML_DOTiSBML_DOT__peg_._2886 and 47715__SBML_DOTiSBML_DOT__peg_._747.
- H2O + N-Methylhexanamide <-> Methanamine + Hexanoate in the cytosol. N-Methylhexanamide amidohydrolase (EC 3.5.1.39), encoded by 47715__SBML_DOTiSBML_DOT__peg_._1165.
- ATP + Protein tyrosine <-> ADP + Protein tyrosine phosphate in the cytosol. ATP:[protein]-L-tyrosine O-phosphotransferase (receptor-type) (EC 2.7.10.1, 2.7.10.2, 2.7.12.1), encoded by 47715__SBML_DOTiSBML_DOT__peg_._2335.
- alpha-D-Hexose 1-phosphate <-> alpha-D-Hexose 6-phosphate in the cytosol. alpha-D-Hexose 1-phosphate 1,6-phosphomutase (EC 5.4.2.2), encoded by 47715__SBML_DOTiSBML_DOT__peg_._2099.
- 24 ATP + 24 D-Alanine + Isotetradecanoyllipoteichoic acid (n=24), linked, unsubstituted -> 24 PPi + 24 AMP + 48 H+ + Isotetradecanoyllipoteichoic acid (n=24), linked, D-alanine substituted in the cytosol. isotetradecanoyl-lipoteichoic acid synthesis (n=24), unlinked, D-alanine substituted, encoded by 47715__SBML_DOTiSBML_DOT__peg_._52.
- H2O + Ala-Leu -> L-Alanine + L-Leucine in the cytosol. aminopeptidase (EC 3.4.13.18), encoded by 47715__SBML_DOTiSBML_DOT__peg_._2226 or (47715__SBML_DOTiSBML_DOT__peg_._1494 or 47715__SBML_DOTiSBML_DOT__peg_._223).
- NAD + Secondary alcohol <-> NADH + H+ + Ketone in the cytosol. Secondary_alcohol:NAD+ oxidoreductase (EC 1.1.1.1), encoded by 47715__SBML_DOTiSBML_DOT__peg_._74 or 47715__SBML_DOTiSBML_DOT__peg_._803.
- 24 UDP-glucose + Myristoyllipoteichoic acid (n=24), linked, unsubstituted <-> 24 UDP + Myristoyllipoteichoic acid (n=24), linked, glucose substituted in the cytosol. myristoyl-lipoteichoic acid synthesis (n=24), linked, glucose substituted (EC 2.4.1.52), encoded by 47715__SBML_DOTiSBML_DOT__peg_._226 or 47715__SBML_DOTiSBML_DOT__peg_._227 or 47715__SBML_DOTiSBML_DOT__peg_._991 or 47715__SBML_DOTiSBML_DOT__peg_._992.
- ATP + CoA + fa12 -> PPi + AMP + fa12coa in the cytosol. FACOAL170(anteiso) (EC 6.2.1.3), encoded by 47715__SBML_DOTiSBML_DOT__peg_._2816.
- -> Protein biosynthesis in the cytosol. Protein biosynthesis, encoded by (47715__SBML_DOTiSBML_DOT__peg_._1007 or 47715__SBML_DOTiSBML_DOT__peg_._97) and (47715__SBML_DOTiSBML_DOT__peg_._1151 or 47715__SBML_DOTiSBML_DOT__peg_._2800) and 47715__SBML_DOTiSBML_DOT__peg_._1129 and 47715__SBML_DOTiSBML_DOT__peg_._1426 and 47715__SBML_DOTiSBML_DOT__peg_._1436 and 47715__SBML_DOTiSBML_DOT__peg_._1447 and 47715__SBML_DOTiSBML_DOT__peg_._1451 and 47715__SBML_DOTiSBML_DOT__peg_._1470 and 47715__SBML_DOTiSBML_DOT__peg_._1477 and 47715__SBML_DOTiSBML_DOT__peg_._1495 and 47715__SBML_DOTiSBML_DOT__peg_._1497 and 47715__SBML_DOTiSBML_DOT__peg_._1523 and 47715__SBML_DOTiSBML_DOT__peg_._1524 and 47715__SBML_DOTiSBML_DOT__peg_._1554 and 47715__SBML_DOTiSBML_DOT__peg_._1555 and 47715__SBML_DOTiSBML_DOT__peg_._1563 and 47715__SBML_DOTiSBML_DOT__peg_._1599 and 47715__SBML_DOTiSBML_DOT__peg_._1635 and 47715__SBML_DOTiSBML_DOT__peg_._1636 and 47715__SBML_DOTiSBML_DOT__peg_._1681 and 47715__SBML_DOTiSBML_DOT__peg_._1711 and 47715__SBML_DOTiSBML_DOT__peg_._1718 and 47715__SBML_DOTiSBML_DOT__peg_._2256 and 47715__SBML_DOTiSBML_DOT__peg_._2257 and 47715__SBML_DOTiSBML_DOT__peg_._2258 and 47715__SBML_DOTiSBML_DOT__peg_._2274 and 47715__SBML_DOTiSBML_DOT__peg_._2396 and 47715__SBML_DOTiSBML_DOT__peg_._2418 and 47715__SBML_DOTiSBML_DOT__peg_._2419 and 47715__SBML_DOTiSBML_DOT__peg_._2432 and 47715__SBML_DOTiSBML_DOT__peg_._2437 and 47715__SBML_DOTiSBML_DOT__peg_._2438 and 47715__SBML_DOTiSBML_DOT__peg_._2703 and 47715__SBML_DOTiSBML_DOT__peg_._2708 and 47715__SBML_DOTiSBML_DOT__peg_._2830 and 47715__SBML_DOTiSBML_DOT__peg_._2831 and 47715__SBML_DOTiSBML_DOT__peg_._2845 and 47715__SBML_DOTiSBML_DOT__peg_._2847 and 47715__SBML_DOTiSBML_DOT__peg_._2848 and 47715__SBML_DOTiSBML_DOT__peg_._2849 and 47715__SBML_DOTiSBML_DOT__peg_._2853 and 47715__SBML_DOTiSBML_DOT__peg_._2854 and 47715__SBML_DOTiSBML_DOT__peg_._2855 and 47715__SBML_DOTiSBML_DOT__peg_._2856 and 47715__SBML_DOTiSBML_DOT__peg_._2857 and 47715__SBML_DOTiSBML_DOT__peg_._2858 and 47715__SBML_DOTiSBML_DOT__peg_._2859 and 47715__SBML_DOTiSBML_DOT__peg_._2860 and 47715__SBML_DOTiSBML_DOT__peg_._2861 and 47715__SBML_DOTiSBML_DOT__peg_._2862 and 47715__SBML_DOTiSBML_DOT__peg_._2863 and 47715__SBML_DOTiSBML_DOT__peg_._2864 and 47715__SBML_DOTiSBML_DOT__peg_._2865 and 47715__SBML_DOTiSBML_DOT__peg_._2866 and 47715__SBML_DOTiSBML_DOT__peg_._2867 and 47715__SBML_DOTiSBML_DOT__peg_._2868 and 47715__SBML_DOTiSBML_DOT__peg_._2869 and 47715__SBML_DOTiSBML_DOT__peg_._2870 and 47715__SBML_DOTiSBML_DOT__peg_._2871 and 47715__SBML_DOTiSBML_DOT__peg_._2872 and 47715__SBML_DOTiSBML_DOT__peg_._2879 and 47715__SBML_DOTiSBML_DOT__peg_._2880 and 47715__SBML_DOTiSBML_DOT__peg_._354 and 47715__SBML_DOTiSBML_DOT__peg_._631 and 47715__SBML_DOTiSBML_DOT__peg_._64 and 47715__SBML_DOTiSBML_DOT__peg_._734 and 47715__SBML_DOTiSBML_DOT__peg_._736 and 47715__SBML_DOTiSBML_DOT__peg_._745 and 47715__SBML_DOTiSBML_DOT__peg_._84 and 47715__SBML_DOTiSBML_DOT__peg_._886 and 47715__SBML_DOTiSBML_DOT__peg_._911 and 47715__SBML_DOTiSBML_DOT__peg_._954 and 47715__SBML_DOTiSBML_DOT__peg_._983 and 47715__SBML_DOTiSBML_DOT__peg_._989 and 47715__SBML_DOTiSBML_DOT__peg_._995.
- NAD + D-mannitol-1-phosphate <-> NADH + H+ + D-fructose-6-phosphate in the cytosol. D-Mannitol-1-phosphate:NAD+ 5-oxidoreductase (EC 1.1.1.17), encoded by (47715__SBML_DOTiSBML_DOT__peg_._1963 or 47715__SBML_DOTiSBML_DOT__peg_._2500) or (47715__SBML_DOTiSBML_DOT__peg_._1963 or 47715__SBML_DOTiSBML_DOT__peg_._2500).
- ITP + D-fructose-6-phosphate <-> H+ + IDP + D-fructose-1,6-bisphosphate in the cytosol. ITP:D-fructose-6-phosphate 1-phosphotransferase (EC 2.7.1.11), encoded by 47715__SBML_DOTiSBML_DOT__peg_._1751.
- UTP + D-fructose-6-phosphate <-> UDP + H+ + D-fructose-1,6-bisphosphate in the cytosol. UTP:D-fructose-6-phosphate 1-phosphotransferase (EC 2.7.1.11), encoded by 47715__SBML_DOTiSBML_DOT__peg_._1751.
- ADP + D-fructose-6-phosphate <-> AMP + 2 H+ + D-fructose-1,6-bisphosphate in the cytosol. ADP:D-fructose-6-phosphate 1-phosphotransferase (EC 2.7.1.146), encoded by 47715__SBML_DOTiSBML_DOT__peg_._193.
- CTP + D-fructose-6-phosphate <-> H+ + CDP + D-fructose-1,6-bisphosphate in the cytosol. CTP:D-fructose-6-phosphate 1-phosphotransferase (EC 2.7.1.11), encoded by 47715__SBML_DOTiSBML_DOT__peg_._1751.
- D-mannose-6-phosphate <-> D-fructose-6-phosphate in the cytosol. D-mannose-6-phosphate aldose-ketose-isomerase (EC 5.3.1.8), encoded by 47715__SBML_DOTiSBML_DOT__peg_._236.
- D-glucose-6-phosphate <-> D-fructose-6-phosphate in the cytosol. D-glucose-6-phosphate aldose-ketose-isomerase (EC 5.3.1.9), encoded by 47715__SBML_DOTiSBML_DOT__peg_._1837 or 47715__SBML_DOTiSBML_DOT__peg_._1902.
- Malonyl-acyl-carrierprotein- + 12-methyl-tridecanoyl-ACP -> CO2 + ACP + 14-methyl-3-oxo-pentadecanoyl-ACP in the cytosol. 12-methyl-tridecanoyl-ACP:malonyl-[acyl-carrier-protein] C-acyltransferase (decarboxylating) (EC 2.3.1.0), encoded by 47715__SBML_DOTiSBML_DOT__peg_._1067 and 47715__SBML_DOTiSBML_DOT__peg_._1072.
- ATP + 1,2-Diisohexadecanoyl-sn-glycerol <-> ADP + 1,2-diisohexadecanoyl-sn-glycerol 3-phosphate in the cytosol. isohexadecanoyl-Diacylglycerol kinase (EC 2.7.1.107), encoded by 47715__SBML_DOTiSBML_DOT__peg_._2428.
- CTP + 1,2-diisohexadecanoyl-sn-glycerol 3-phosphate <-> PPi + H+ + CDP-1,2-diisohexadecanoylglycerol in the cytosol. isohexadecanoyl-phosphatidate cytidylyltransferase (EC 2.7.7.41), encoded by 47715__SBML_DOTiSBML_DOT__peg_._2484.
- 24 ATP + 24 D-Alanine + Palmitoyllipoteichoic acid (n=24), linked, unsubstituted -> 24 PPi + 24 AMP + 48 H+ + Palmitoyllipoteichoic acid (n=24), linked, D-alanine substituted in the cytosol. palmitoyl-lipoteichoic acid synthesis (n=24), unlinked, D-alanine substituted, encoded by 47715__SBML_DOTiSBML_DOT__peg_._52.
- 24 ATP + 24 D-Alanine + Isohexadecanoyllipoteichoic acid (n=24), linked, unsubstituted -> 24 PPi + 24 AMP + 48 H+ + Isohexadecanoyllipoteichoic acid (n=24), linked, D-alanine substituted in the cytosol. isohexadecanoyl-lipoteichoic acid synthesis (n=24), unlinked, D-alanine substituted, encoded by 47715__SBML_DOTiSBML_DOT__peg_._52.
- H2O + H+ + Sepiapterin <-> NH3 + Xanthopterin-B2 in the cytosol. Sepiapterin aminohydrolase (EC 3.5.4.24), encoded by 47715__SBML_DOTiSBML_DOT__peg_._679.
- ATP + CoA + hexadecenoate -> PPi + AMP + Hexadecenoyl-CoA in the cytosol. fatty-acid--CoA ligase (hexadecenoate), peroxisomal, encoded by 47715__SBML_DOTiSBML_DOT__peg_._2816.
- 5 H2O + Dextrin -> 6 D-Glucose in the cytosol. Maltodextrin glucosidase (dextrin), encoded by 47715__SBML_DOTiSBML_DOT__peg_._800.
- 24 UDP-glucose + Anteisopentadecanoyllipoteichoic acid (n=24), linked, unsubstituted <-> 24 UDP + Anteisopentadecanoyllipoteichoic acid (n=24), linked, glucose substituted in the cytosol. anteisopentadecanoyl-lipoteichoic acid synthesis (n=24), linked, glucose substituted (EC 2.4.1.52), encoded by 47715__SBML_DOTiSBML_DOT__peg_._226 or 47715__SBML_DOTiSBML_DOT__peg_._227 or 47715__SBML_DOTiSBML_DOT__peg_._991 or 47715__SBML_DOTiSBML_DOT__peg_._992.
- UDP-glucosamine <-> UDP-galactosamine in the cytosol. UDPglucosamine 4-epimerase (EC 5.1.3.16), encoded by 47715__SBML_DOTiSBML_DOT__peg_._1323 or 47715__SBML_DOTiSBML_DOT__peg_._341.
- H2O + Arbutin-6P <-> D-glucose-6-phosphate + Quinol in the cytosol. Arbutin 6-phosphate glucohydrolase (EC 3.2.1.86), encoded by 47715__SBML_DOTiSBML_DOT__peg_._136 or 47715__SBML_DOTiSBML_DOT__peg_._2023 or 47715__SBML_DOTiSBML_DOT__peg_._417 or 47715__SBML_DOTiSBML_DOT__peg_._592 or 47715__SBML_DOTiSBML_DOT__peg_._822.
- H2O + Salicin-6P -> D-glucose-6-phosphate + Saligenin in the cytosol. 6-phospho-beta-glucosidase, encoded by 47715__SBML_DOTiSBML_DOT__peg_._136 or 47715__SBML_DOTiSBML_DOT__peg_._2023 or 47715__SBML_DOTiSBML_DOT__peg_._417 or 47715__SBML_DOTiSBML_DOT__peg_._592 or 47715__SBML_DOTiSBML_DOT__peg_._822.
- ATP + Phycite <-> ADP + D-Erythritol 4-phosphate in the cytosol. ATP:erythritol 4-phosphotransferase (EC 2.7.1.27), encoded by 47715__SBML_DOTiSBML_DOT__peg_._1315 or 47715__SBML_DOTiSBML_DOT__peg_._840.
- hexadecanoyl-acp + Malonyl-acyl-carrierprotein- -> CO2 + ACP + 3-Oxooctodecanoyl-ACP in the cytosol. 3-Oxooctodecanoyl-ACP:malonyl-[acyl-carrier-protein] C-acyltransferase (decarboxylating) (EC 2.3.1.0), encoded by 47715__SBML_DOTiSBML_DOT__peg_._1067 and 47715__SBML_DOTiSBML_DOT__peg_._1072.
- H2O + 5-Hydroxyisourate -> CO2 + H+ + (R)-Allantoin in the cytosol. rxn04132, no gene assigned.
- L-Lactate + Menaquinone 8 -> Pyruvate + Menaquinol 8 in the cytosol. L-Lactate dehydrogenase (menaquinone) (EC 1.1.2.3), encoded by 47715__SBML_DOTiSBML_DOT__peg_._1650 or 47715__SBML_DOTiSBML_DOT__peg_._2079 or 47715__SBML_DOTiSBML_DOT__peg_._905 or 47715__SBML_DOTiSBML_DOT__peg_._976.
- ATP + Viomycin <-> ADP + H+ + O-Phosphoviomycin in the cytosol. ATP:viomycin O-phosphotransferase (EC 2.7.1.103), encoded by 47715__SBML_DOTiSBML_DOT__peg_._2428.
- ATP + 1,2-Dianteisopentadecanoyl-sn-glycerol <-> ADP + 1,2-dianteisopentadecanoyl-sn-glycerol 3-phosphate in the cytosol. anteisopentadecanoyl-Diacylglycerol kinase (EC 2.7.1.107), encoded by 47715__SBML_DOTiSBML_DOT__peg_._2428.
- CTP + 1,2-dianteisopentadecanoyl-sn-glycerol 3-phosphate <-> PPi + H+ + CDP-1,2-dianteisopentadecanoylglycerol in the cytosol. anteisopentadecanoyl-phosphatidate cytidylyltransferase (EC 2.7.7.41), encoded by 47715__SBML_DOTiSBML_DOT__peg_._2484.
- 24 ATP + 24 D-Alanine + Anteisopentadecanoyllipoteichoic acid (n=24), linked, unsubstituted -> 24 PPi + 24 AMP + 47 H+ + Anteisopentadecanoyllipoteichoic acid (n=24), linked, D-alanine substituted in the cytosol. anteisopentadecanoyl-lipoteichoic acid synthesis (n=24), unlinked, D-alanine substituted, encoded by 47715__SBML_DOTiSBML_DOT__peg_._52.
- ATP + Protein histidine <-> ADP + H+ + Protein N-pros-phosphohistidine in the cytosol. ATP:protein-L-histidine N(pi)-phosphotransferase (EC 2.7.13.1), encoded by 47715__SBML_DOTiSBML_DOT__peg_._409 or 47715__SBML_DOTiSBML_DOT__peg_._573.
- ATP + CoA + fa1 -> PPi + AMP + fa1coa in the cytosol. FACOAL140(ISO) (EC 6.2.1.3), encoded by 47715__SBML_DOTiSBML_DOT__peg_._2816.
- 24 UDP-glucose + Isotetradecanoyllipoteichoic acid (n=24), linked, unsubstituted <-> 24 UDP + Isotetradecanoyllipoteichoic acid (n=24), linked, glucose substituted in the cytosol. isotetradecanoyl-lipoteichoic acid synthesis (n=24), linked, glucose substituted (EC 2.4.1.52), encoded by 47715__SBML_DOTiSBML_DOT__peg_._226 or 47715__SBML_DOTiSBML_DOT__peg_._227 or 47715__SBML_DOTiSBML_DOT__peg_._991 or 47715__SBML_DOTiSBML_DOT__peg_._992.
- CMP-N-acetylneuraminate + GM2 <-> CMP + H+ + GD2 in the cytosol. rxn06750 (EC 2.4.99.8), encoded by 47715__SBML_DOTiSBML_DOT__peg_._1487.
- Isopentenyldiphosphate + pendp -> PPi + H+ + all-trans-Hexaprenyl diphosphate in the cytosol. PPTT (EC 2.5.1.-, 2.5.1.33), encoded by (47715__SBML_DOTiSBML_DOT__peg_._2689 or 47715__SBML_DOTiSBML_DOT__peg_._408) or 47715__SBML_DOTiSBML_DOT__peg_._2688.
- Isopentenyldiphosphate + all-trans-Hexaprenyl diphosphate -> PPi + H+ + all-trans-Heptaprenyl diphosphate in the cytosol. trans-hexaprenyltranstransferase (EC 2.5.1.-, 2.5.1.30), encoded by (47715__SBML_DOTiSBML_DOT__peg_._2689 or 47715__SBML_DOTiSBML_DOT__peg_._408) and 47715__SBML_DOTiSBML_DOT__peg_._2688.
- Isopentenyldiphosphate + all-trans-Heptaprenyl diphosphate -> PPi + H+ + Farnesylfarnesylgeraniol in the cytosol. rxn12008 (EC 2.5.1.-), no gene assigned.
- Protein serine <-> [Protein]-D-serine in the cytosol. [Protein]-L-serine epimerase (EC 5.1.1.16), encoded by 47715__SBML_DOTiSBML_DOT__peg_._50.
- ATP + CoA + fa11 -> PPi + AMP + fa11coa in the cytosol. FACOAL170(ISO) (EC 6.2.1.3), encoded by 47715__SBML_DOTiSBML_DOT__peg_._2816.
- CMP-N-acetylneuraminate + alpha-N-Acetylneuraminyl-2,3-beta-D-galactosyl-R <-> CMP + H+ + alpha-N-Acetylneuraminyl-2,8-alpha-N-acetylneuraminyl-2,3-beta-D- galactosyl-R in the cytosol. CMP-N-acetylneuraminate:alpha-N-acetylneuraminyl-2,3-beta-D-galactoside alpha-2,8-N-acetylneuraminyltransferase (EC 2.4.99.8), encoded by 47715__SBML_DOTiSBML_DOT__peg_._1487.
- H2O + S-Methyl-3-phospho-1-thio-D-glycerate <-> Phosphate + H+ + S-Methyl-1-thio-D-glycerate in the cytosol. S-Methyl-3-phospho-1-thio-D-glycerate phosphohydrolase (EC 3.1.3.14), encoded by 47715__SBML_DOTiSBML_DOT__peg_._1410.
- 24 UDP-glucose + Isohexadecanoyllipoteichoic acid (n=24), linked, unsubstituted <-> 24 UDP + Isohexadecanoyllipoteichoic acid (n=24), linked, glucose substituted in the cytosol. isohexadecanoyl-lipoteichoic acid synthesis (n=24), linked, glucose substituted (EC 2.4.1.52), encoded by 47715__SBML_DOTiSBML_DOT__peg_._226 or 47715__SBML_DOTiSBML_DOT__peg_._227 or 47715__SBML_DOTiSBML_DOT__peg_._991 or 47715__SBML_DOTiSBML_DOT__peg_._992.
- 3-Lysolecithin <-> 2-Lysolecithin in the cytosol. Lysolecithin 2,3-acylmutase (EC 5.4.1.1), encoded by 47715__SBML_DOTiSBML_DOT__peg_._1916 or 47715__SBML_DOTiSBML_DOT__peg_._2132.
- ATP + CoA + fa3 -> PPi + AMP + fa3coa in the cytosol. FACOAL150(ISO) (EC 6.2.1.3), encoded by 47715__SBML_DOTiSBML_DOT__peg_._2816.
- NAD + Dihydrolipoamide <-> NADH + H+ + Lipoamide in the cytosol. Dihydrolipoamide:NAD+ oxidoreductase (EC 1.8.1.4), encoded by 47715__SBML_DOTiSBML_DOT__peg_._1651.
- 2-Oxoglutarate + H+ + Lipoamide <-> CO2 + S-Succinyldihydrolipoamide in the cytosol. 2-oxoglutarate:[dihydrolipoyllysine-residue succinyltransferase]-lipoyllysine 2-oxidoreductase (decarboxylating, acceptor-succinylating) (EC 1.2.4.2), encoded by 47715__SBML_DOTiSBML_DOT__peg_._2005.
- ATP + 1,2-Diacyl-sn-glycerol didodecanoyl <-> ADP + 1,2-didodecanoyl-sn-glycerol 3-phosphate in the cytosol. diacylglycerol kinase (n-C12:0) (EC 2.7.1.107), encoded by 47715__SBML_DOTiSBML_DOT__peg_._2428.
- CTP + 1,2-didodecanoyl-sn-glycerol 3-phosphate <-> PPi + H+ + CDP-1,2-didodecanoylglycerol in the cytosol. CDP-diacylglycerol synthetase (n-C12:0) (EC 2.7.7.41), encoded by 47715__SBML_DOTiSBML_DOT__peg_._2484.
- H2O + cellobiose 6-phoshate -> D-Glucose + D-glucose-6-phosphate in the cytosol. 6-phospho-beta-D-glucosyl-(1->4)-D-glucose 6-phosphoglucohydrolase (EC 3.2.1.86), encoded by (47715__SBML_DOTiSBML_DOT__peg_._136 or 47715__SBML_DOTiSBML_DOT__peg_._2023 or 47715__SBML_DOTiSBML_DOT__peg_._417 or 47715__SBML_DOTiSBML_DOT__peg_._592 or 47715__SBML_DOTiSBML_DOT__peg_._822) or (47715__SBML_DOTiSBML_DOT__peg_._136 or 47715__SBML_DOTiSBML_DOT__peg_._2023 or 47715__SBML_DOTiSBML_DOT__peg_._417 or 47715__SBML_DOTiSBML_DOT__peg_._592 or 47715__SBML_DOTiSBML_DOT__peg_._822).
- ATP + NH3 + Undecaprenyl-diphospho-N-acetylmuramoyl--N-acetylglucosamine-L-ala-D-glu-meso-2-6-diaminopimeloyl-D-ala-D-ala -> ADP + Phosphate + H+ + Undecaprenyl-diphospho-N-acetylmuramoyl-(N-acetylglucosamine)-L-alanyl-D-glutaminyl-meso-2,6-diaminopimeloyl-D-alanyl-D-alanine in the cytosol. Undecaprenyl-diphospho-N-acetylmuramoyl-(N-acetylglucosamine)- (EC 6.3.1.2), encoded by 47715__SBML_DOTiSBML_DOT__peg_._1503.
- H2O + DKDI -> H+ + DKH in the cytosol. rxn03931 (EC 3.7.1.-), encoded by 47715__SBML_DOTiSBML_DOT__peg_._498.
- ATP + DKH <-> ADP + H+ + DKHP in the cytosol. ATP:5-dehydro-2-deoxy-D-gluconate 6-phosphotransferase, encoded by 47715__SBML_DOTiSBML_DOT__peg_._499 and 47715__SBML_DOTiSBML_DOT__peg_._500.
- AMP + Triphosphate <-> ADP + PPi in the cytosol. adenylate kinase (Inorganic triphosphate), encoded by 47715__SBML_DOTiSBML_DOT__peg_._2851.
- H2O + 5-Hydroxyisourate -> CO2 + H+ + Allantoin in the cytosol. rxn04133, no gene assigned.
- DOC <-> 20-Hydroxy-3-oxopregn-4-en-21-al in the cytosol. 11-Deoxycorticosterone ketol-isomerase (EC 5.3.1.21), encoded by 47715__SBML_DOTiSBML_DOT__peg_._811.
- H2O + Acetamide -> NH3 + Acetate in the cytosol. Acetamide amidohydrolase (EC 3.5.1.4), encoded by 47715__SBML_DOTiSBML_DOT__peg_._764.
- Malonyl-acyl-carrierprotein- + 8-methyl-nonanoyl-ACP -> CO2 + ACP + 10-methyl-3-oxo-undecanoyl-ACP in the cytosol. 8-methyl-nonanoyl-ACP:malonyl-[acyl-carrier-protein] C-acyltransferase (decarboxylating) (EC 2.3.1.0), encoded by 47715__SBML_DOTiSBML_DOT__peg_._1067 and 47715__SBML_DOTiSBML_DOT__peg_._1072.
- H2O2 + trdrd -> 2 H2O + trdox in the cytosol. hydrogen peroxide reductase (thioredoxin) (EC 1.11.1.-), encoded by Thioredoxin or Thioredoxin.
- H2O + Cystathionine -> NH3 + Pyruvate + Homocysteine in the cytosol. Cystathionine L-homocysteine-lyase (deaminating) (EC 4.4.1.8), encoded by 47715__SBML_DOTiSBML_DOT__peg_._1136.
- ATP + 1,2-Diisotetradecanoyl-sn-glycerol <-> ADP + 1,2-diisotetradecanoyl-sn-glycerol 3-phosphate in the cytosol. isotetradecanoyl-Diacylglycerol kinase (EC 2.7.1.107), encoded by 47715__SBML_DOTiSBML_DOT__peg_._2428.
- CTP + 1,2-diisotetradecanoyl-sn-glycerol 3-phosphate <-> PPi + H+ + CDP-1,2-diisotetradecanoylglycerol in the cytosol. isotetradecanoyl-phosphatidate cytidylyltransferase (EC 2.7.7.41), encoded by 47715__SBML_DOTiSBML_DOT__peg_._2484.
- S-Alkyl-L-cysteine S-oxide <-> Dehydroalanine + Alkyl sulfenate in the cytosol. S-Alkyl-L-cysteine S-oxide alkyl-sulfenate-lyase (EC 4.4.1.4), encoded by 47715__SBML_DOTiSBML_DOT__peg_._1136.
- ATP + CoA + octadecenoate -> PPi + AMP + Octadecenoyl-CoA in the cytosol. fatty-acid--CoA ligase (octadecenoate), encoded by 47715__SBML_DOTiSBML_DOT__peg_._2816.
- ATP + 1,2-Diacyl-sn-glycerol ditetradecanoyl <-> ADP + 1,2-ditetradecanoyl-sn-glycerol 3-phosphate in the cytosol. diacylglycerol kinase (n-C14:0) (EC 2.7.1.107), encoded by 47715__SBML_DOTiSBML_DOT__peg_._2428.
- CTP + 1,2-ditetradecanoyl-sn-glycerol 3-phosphate <-> PPi + H+ + CDP-1,2-ditetradecanoylglycerol in the cytosol. CDP-diacylglycerol synthetase (n-C14:0) (EC 2.7.7.41), encoded by 47715__SBML_DOTiSBML_DOT__peg_._2484.
- 2-Dehydropantoate <-> Formaldehyde + 3-Methyl-2-oxobutanoate in the cytosol. 2-dehydropantoate formaldehyde-lyase (3-methyl-2-oxobutanoate-forming) (EC 2.1.2.11, 4.1.2.12), encoded by 47715__SBML_DOTiSBML_DOT__peg_._1266.
- NAD + Formaldehyde + Mycothiol <-> NADH + H+ + S-Formylmycothiol in the cytosol. formaldehyde:NAD+ oxidoreductase (mycothiol-formylating) (EC 1.2.1.-, 1.2.1.66), encoded by 47715__SBML_DOTiSBML_DOT__peg_._638.
- Malonyl-acyl-carrierprotein- + 10-methyl-undecanoyl-ACP -> CO2 + ACP + 12-methyl-3-oxo-tridecanoyl-ACP in the cytosol. 10-methyl-undecanoyl-ACP:malonyl-[acyl-carrier-protein] C-acyltransferase (decarboxylating) (EC 2.3.1.0), encoded by 47715__SBML_DOTiSBML_DOT__peg_._1067 and 47715__SBML_DOTiSBML_DOT__peg_._1072.
- ATP + 1,2-Diacyl-sn-glycerol dihexadec-9-enoyl <-> ADP + 1,2-dihexadec-9-enoyl-sn-glycerol 3-phosphate in the cytosol. diacylglycerol kinase (n-C16:1) (EC 2.7.1.107), encoded by 47715__SBML_DOTiSBML_DOT__peg_._2428.
- CTP + 1,2-dihexadec-9-enoyl-sn-glycerol 3-phosphate <-> PPi + H+ + CDP-1,2-dihexadec-9-enoylglycerol in the cytosol. CDP-diacylglycerol synthetase (n-C16:1) (EC 2.7.7.41), encoded by 47715__SBML_DOTiSBML_DOT__peg_._2484.
- 45 CDPglycerol + N-Acetyl-beta-D-mannosaminyl-1,4-N-acetyl-D- glucosaminyldiphosphoundecaprenol -> 45 CMP + 45 H+ + Prenol-45n teichoic acid in the cytosol. CDP-glycerol:poly(glycerophosphate) glycerophosphotransferase (EC 2.7.8.12), no gene assigned.
- 45 UDP-glucose + Prenol-45n teichoic acid <-> 45 UDP + Prenol-45n teichoic acid-glucose substituted in the cytosol. Poly(glycerol-phosphate) alpha-glucosyltransferase (EC 2.4.1.52), encoded by 47715__SBML_DOTiSBML_DOT__peg_._226 or 47715__SBML_DOTiSBML_DOT__peg_._227 or 47715__SBML_DOTiSBML_DOT__peg_._991 or 47715__SBML_DOTiSBML_DOT__peg_._992.
- 45 ATP + 45 D-Alanine + Prenol-45n teichoic acid -> 45 PPi + 45 AMP + 90 H+ + Prenol-45n teichoic acid-alanine substituted in the cytosol. D-alanine-poly(phosphoribitol) ligase (EC 6.1.1.13), encoded by 47715__SBML_DOTiSBML_DOT__peg_._52 and 47715__SBML_DOTiSBML_DOT__peg_._54 and 47715__SBML_DOTiSBML_DOT__peg_._55.
- UDP-glucose + 1,2-Diacyl-sn-glycerol dioctadecanoyl -> UDP + Monoglucosyl-1,2 distearoylglycerol in the cytosol. stearoyl-UDP-glucosyltransferase (monoglucosyl), no gene assigned.
- UDP-glucose + Monoglucosyl-1,2 distearoylglycerol -> UDP + Diglucosyl-1,2 distearoylglycerol in the cytosol. stearoyl-UDP-glucosyltransferase (diglucosyl), no gene assigned.
- 24 CDPglycerol + Diglucosyl-1,2 distearoylglycerol -> 24 CMP + 24 H+ + Stearoyllipoteichoic acid (n=24), linked, unsubstituted in the cytosol. stearoyl-lipoteichoic acid synthesis (n=24), linked, unsubstituted (EC 2.7.8.12), no gene assigned.
- 24 UDP-glucose + Stearoyllipoteichoic acid (n=24), linked, unsubstituted <-> 24 UDP + Stearoyllipoteichoic acid (n=24), linked, glucose substituted in the cytosol. stearoyl-lipoteichoic acid synthesis (n=24), linked, glucose substituted (EC 2.4.1.52), encoded by 47715__SBML_DOTiSBML_DOT__peg_._226 or 47715__SBML_DOTiSBML_DOT__peg_._227 or 47715__SBML_DOTiSBML_DOT__peg_._991 or 47715__SBML_DOTiSBML_DOT__peg_._992.
- 24 ATP + 24 D-Alanine + Stearoyllipoteichoic acid (n=24), linked, unsubstituted -> 24 PPi + 24 AMP + 48 H+ + Stearoyllipoteichoic acid (n=24), linked, D-alanine substituted in the cytosol. stearoyl-lipoteichoic acid synthesis (n=24), unlinked, D-alanine substituted, encoded by 47715__SBML_DOTiSBML_DOT__peg_._52.
- 24 UDP-N-acetylglucosamine + Stearoyllipoteichoic acid (n=24), linked, unsubstituted -> 24 UDP + Stearoyllipoteichoic acid (n=24), linked, N-acetyl-D-glucosamine in the cytosol. stearoyl-lipoteichoic acid synthesis (n=24), linked, N-acetylglucosamine substituted (EC 2.7.8.-), no gene assigned.
- H+ + ocdca + Glycerophosphoglycerol -> H2O + 2-Acyl-sn-glycero-3-phosphoglycerol octadecanoyl in the cytosol. Lysophospholipase L2 (2-acylglycerophosphoglycerol, n-C18:0) (EC 3.1.1.5), no gene assigned.
- H+ + ocdca + 2-Acyl-sn-glycero-3-phosphoglycerol octadecanoyl -> H2O + Phosphatidylglycerol dioctadecanoyl in the cytosol. Phospholipase A1 (phosphatidylglycerol, n-C18:0) (periplasm) (EC 3.1.1.32), no gene assigned.
- 2 Phosphatidylglycerol dioctadecanoyl -> Glycerol + Stearoylcardiolipin (B. subtilis) in the cytosol. stearoyl-cardiolipin synthase, no gene assigned.
- O2 + 2-Octaprenyl-6-methoxyphenol -> H2O + 2-Octaprenyl-6-methoxy-1,4-benzoquinone in the cytosol. 2-octaprenyl-6-methoxyphenol hydroxylase, no gene assigned.
- H+ + Glycerophosphoethanolamine + ocdca -> H2O + 2-Acyl-sn-glycero-3-phosphoethanolamine (n-C18:0) in the cytosol. Lysophospholipase L2 (2-acylglycerophosphoethanolamine, n-C18:0) (EC 3.1.1.5), no gene assigned.
- H+ + ocdca + 2-Acyl-sn-glycero-3-phosphoethanolamine (n-C18:0) -> H2O + phosphatidylethanolamine dioctadecanoyl in the cytosol. Phospholipase A1 (phosphatidylethanolamine, n-C18:0) (periplasm) (EC 3.1.1.32), no gene assigned.
- UDP-glucose + 1,2-Dianteisoheptadecanoyl-sn-glycerol -> UDP + Monoglucosyl-1,2 dianteisoheptadecanoylglycerol in the cytosol. anteisoheptadecanoyl-UDP-glucosyltransferase (monoglucosyl), no gene assigned.
- UDP-glucose + Monoglucosyl-1,2 dianteisoheptadecanoylglycerol -> UDP + Diglucosyl-1,2 dianteisoheptadecanoylglycerol in the cytosol. anteisoheptadecanoyl-UDP-glucosyltransferase (diglucosyl), no gene assigned.
- 24 CDPglycerol + Diglucosyl-1,2 dianteisoheptadecanoylglycerol -> 24 CMP + 24 H+ + Anteisoheptadecanoyllipoteichoic acid (n=24), linked, unsubstituted in the cytosol. anteisoheptadecanoyl-lipoteichoic acid synthesis (n=24), linked, unsubstituted (EC 2.7.8.12), no gene assigned.
- 24 UDP-glucose + Anteisoheptadecanoyllipoteichoic acid (n=24), linked, unsubstituted <-> 24 UDP + Anteisoheptadecanoyllipoteichoic acid (n=24), linked, glucose substituted in the cytosol. anteisoheptadecanoyl-lipoteichoic acid synthesis (n=24), linked, glucose substituted (EC 2.4.1.52), encoded by 47715__SBML_DOTiSBML_DOT__peg_._226 or 47715__SBML_DOTiSBML_DOT__peg_._227 or 47715__SBML_DOTiSBML_DOT__peg_._991 or 47715__SBML_DOTiSBML_DOT__peg_._992.
- 24 ATP + 24 D-Alanine + Anteisoheptadecanoyllipoteichoic acid (n=24), linked, unsubstituted -> 24 PPi + 24 AMP + 48 H+ + Anteisoheptadecanoyllipoteichoic acid (n=24), linked, D-alanine substituted in the cytosol. anteisoheptadecanoyl-lipoteichoic acid synthesis (n=24), unlinked, D-alanine substituted, encoded by 47715__SBML_DOTiSBML_DOT__peg_._52.
- 24 UDP-N-acetylglucosamine + Anteisoheptadecanoyllipoteichoic acid (n=24), linked, unsubstituted -> 24 UDP + Anteisoheptadecanoyllipoteichoic acid (n=24), linked, N-acetyl-D-glucosamine in the cytosol. anteisoheptadecanoyl-lipoteichoic acid synthesis (n=24), linked, N-acetylglucosamine substituted (EC 2.7.8.-), no gene assigned.
- UDP-glucose + 1,2-Diisoheptadecanoyl-sn-glycerol -> UDP + Monoglucosyl-1,2 diisoheptadecanoylglycerol in the cytosol. isoheptadecanoyl-UDP-glucosyltransferase (monoglucosyl), no gene assigned.
- UDP-glucose + Monoglucosyl-1,2 diisoheptadecanoylglycerol -> UDP + Diglucosyl-1,2 diisoheptadecanoylglycerol in the cytosol. isoheptadecanoyl-UDP-glucosyltransferase (diglucosyl), no gene assigned.
- 24 CDPglycerol + Diglucosyl-1,2 diisoheptadecanoylglycerol -> 24 CMP + 24 H+ + Isoheptadecanoyllipoteichoic acid (n=24), linked, unsubstituted in the cytosol. isoheptadecanoyl-lipoteichoic acid synthesis (n=24), linked, unsubstituted (EC 2.7.8.12), no gene assigned.
- 24 UDP-glucose + Isoheptadecanoyllipoteichoic acid (n=24), linked, unsubstituted <-> 24 UDP + Isoheptadecanoyllipoteichoic acid (n=24), linked, glucose substituted in the cytosol. isoheptadecanoyl-lipoteichoic acid synthesis (n=24), linked, glucose substituted (EC 2.4.1.52), encoded by 47715__SBML_DOTiSBML_DOT__peg_._226 or 47715__SBML_DOTiSBML_DOT__peg_._227 or 47715__SBML_DOTiSBML_DOT__peg_._991 or 47715__SBML_DOTiSBML_DOT__peg_._992.
- 24 ATP + 24 D-Alanine + Isoheptadecanoyllipoteichoic acid (n=24), linked, unsubstituted -> 24 PPi + 24 AMP + 48 H+ + Isoheptadecanoyllipoteichoic acid (n=24), linked, D-alanine substituted in the cytosol. isoheptadecanoyl-lipoteichoic acid synthesis (n=24), unlinked, D-alanine substituted, encoded by 47715__SBML_DOTiSBML_DOT__peg_._52.
- 24 UDP-N-acetylglucosamine + Isoheptadecanoyllipoteichoic acid (n=24), linked, unsubstituted -> 24 UDP + Isoheptadecanoyllipoteichoic acid (n=24), linked, N-acetyl-D-glucosamine in the cytosol. isoheptadecanoyl-lipoteichoic acid synthesis (n=24), linked, N-acetylglucosamine substituted (EC 2.7.8.-), no gene assigned.
- H2O + Adenosine 3-5-bisphosphate -> Phosphate + AMP in the cytosol. Adenosine 3',5'-bisphosphate 3'-phosphohydrolase (EC 3.1.3.7), no gene assigned.
- O2 + 2 2-Octaprenylphenol -> 2 2-Octaprenyl-6-hydroxyphenol in the cytosol. 2-octaprenylphenol hydroxylase, no gene assigned.
- H2O + 30 UDP-glucose + 30 UDP-N-acetyl-D-galactosamine -> 30 UDP + 30 H+ + 30 UMP + tcam in the cytosol. TECA4S, no gene assigned.
- S-Adenosyl-L-methionine + Tetrahydropteroyltri-L-glutamate -> S-Adenosyl-homocysteine + H+ + 5-Methyltetrahydropteroyltri-L-glutamate in the cytosol. Methyltransferase (EC 2.1.1.-), encoded by 47715__SBML_DOTiSBML_DOT__peg_._2068.
- S-Adenosyl-homocysteine + H+ + Menaquinone 7 -> S-Adenosyl-L-methionine + 2dmmq7 in the cytosol. S-adenosylmethione:2-demthylmenaquinone methyltransferase (menaquinone 7), no gene assigned.
- NADH + CO2 + PPi + H+ + 2dmmq7 -> NAD + 1-4-Dihydroxy-2-naphthoate + all-trans-Heptaprenyl diphosphate in the cytosol. 1,4-dihydroxy-2-naphthoate octaprenyltransferase, no gene assigned.
- ATP + H2CO3 + Holo-[carboxylase] <-> ADP + Phosphate + H+ + Carboxybiotin-carboxyl-carrier protein in the cytosol. biotin-carboxyl-carrier-protein:carbon-dioxide ligase (ADP-forming) (EC 6.3.4.14), encoded by 47715__SBML_DOTiSBML_DOT__peg_._1073 and 47715__SBML_DOTiSBML_DOT__peg_._1075.
- Acetyl-CoA + Carboxybiotin-carboxyl-carrier protein -> Malonyl-CoA + Holo-[carboxylase] in the cytosol. Acetyl-CoA:carbon-dioxide ligase (ADP-forming) (EC 6.4.1.2), encoded by 47715__SBML_DOTiSBML_DOT__peg_._1076 and 47715__SBML_DOTiSBML_DOT__peg_._1077.
- ADPglucose + glycogen(n-1) <-> ADP + Glycogen in the cytosol. glycogen synthase (ADPGlc) (EC 2.4.1.21), encoded by 47715__SBML_DOTiSBML_DOT__peg_._360.
- Phosphate + Glycogen <-> Glucose-1-phosphate + glycogen(n-1) in the cytosol. 1,4-alpha-glucan-branching enzyme, encoded by 47715__SBML_DOTiSBML_DOT__peg_._359.